glycine biosynthesis II in Intestinimonas butyriciproducens
Subsystem of 1297617.0 (lanl/friendlyNets), a genome-scale metabolic model of Intestinimonas butyriciproducens. It holds 3 reactions.
The model file names no subsystems; reactions are grouped by the subsystem or pathway that their identifiers have in BiGG, VMH, KEGG or MetaCyc, so a group may be only a fragment of its pathway.

1. RXN-8629 (rxn25042_c0), EC 1.8.1.4
   DIHYDROLIPOYL-GCVH + NAD -> PROTEIN-LIPOYLLYSINE + NADH + H+  (cytosol)

2. glycine:H-protein-lipoyllysine oxidoreductase (decarboxylating, acceptor-amino-methylating) (rxn19764_c0), EC 1.4.4.2
   Glycine + H+ + PROTEIN-LIPOYLLYSINE -> CO2 + AMINOMETHYLDIHYDROLIPOYL-GCVH  (cytosol)

3. [protein]-8-S-aminomethyldihydrolipoyllysine:tetrahydrofolate aminomethyltransferase (ammonia-forming) (rxn19766_c0), EC 2.1.2.10
   AMINOMETHYLDIHYDROLIPOYL-GCVH + Tetrahydrofolate -> NH3 + 5-10-Methylenetetrahydrofolate + DIHYDROLIPOYL-GCVH  (cytosol)